Cardiolipin Biosynthesis CL(i-16:0/a-17:0/18:2(9Z,11Z)/i-24:0) (PW374995)

Organism: Homo sapiens
Category: Metabolic

Summary:
Cardiolipin (CL) is an important component of the inner mitochondrial membrane where it constitutes about 20% of the total lipid composition. It is essential for the optimal function of numerous enzymes that are involved in mitochondrial energy metabolism (Wikipedia). Cardiolipin biosynthesis occurs mainly in the mitochondria, but there also exists an alternative synthesis route for CDP-diacylglycerol that takes place in the endoplasmic reticulum. This second route may supplement this pathway. All membrane-localized enzymes are coloured dark green in the image. First, dihydroxyacetone phosphate (or glycerone phosphate) from glycolysis is used by the cytosolic enzyme glycerol-3-phosphate dehydrogenase [NAD(+)] to synthesize sn-glycerol 3-phosphate. Second, the mitochondrial outer membrane enzyme glycerol-3-phosphate acyltransferase esterifies an acyl-group to the sn-1 position of sn-glycerol 3-phosphate to form 1-acyl-sn-glycerol 3-phosphate (lysophosphatidic acid or LPA). Third, the enzyme 1-acyl-sn-glycerol-3-phosphate acyltransferase converts LPA into phosphatidic acid (PA or 1,2-diacyl-sn-glycerol 3-phosphate) by esterifying an acyl-group to the sn-2 position of the glycerol backbone. PA is then transferred to the inner mitochondrial membrane to continue cardiolipin synthesis. Fourth, magnesium-dependent phosphatidate cytidylyltransferase catalyzes the conversion of PA into CDP-diacylglycerol. Fifth, CDP-diacylglycerol--glycerol-3-phosphate 3-phosphatidyltransferase synthesizes phosphatidylglycerophosphate (PGP). Sixth, phosphatidylglycerophosphatase and protein-tyrosine phosphatase dephosphorylates PGP to form phosphatidylglycerol (PG). Last, cardiolipin synthase catalyzes the synthesis of cardiolipin by transferring a phosphatidyl group from a second CDP-diacylglycerol to PG. It requires a divalent metal cation cofactor.

Proteins:
Glycerol-3-phosphate dehydrogenase [NAD(+)], cytoplasmic (GPD1, P21695); 1-Acyl-sn-glycerol-3-phosphate acyltransferase epsilon (AGPAT5, Q9NUQ2); Phosphatidate cytidylyltransferase 2 (CDS2, O95674); CDP-diacylglycerol--glycerol-3-phosphate 3-phosphatidyltransferase, mitochondrial (PGS1, Q32NB8); Phosphatidylglycerophosphatase and protein-tyrosine phosphatase 1 (PTPMT1, Q8WUK0); Cardiolipin synthase (CRLS1, Q9UJA2); Glycerol-3-phosphate acyltransferase

Genes in the diagram:
GPAM

Metabolites:
Anteisoheptadecanoyl-CoA; CDP-DG(18:2(9Z,11Z)/i-24:0); CDP-DG(i-16:0/a-17:0); Coenzyme A; Cytidine monophosphate; Cytidine triphosphate; Dihydroxyacetone phosphate; Glycerol 3-phosphate; Hydrogen Ion; Isohexadecanoyl-CoA; NAD; NADH; PG(16:0/16:0); Phosphate; Pyrophosphate; Water

Reactions among these elements:
1. Dihydroxyacetone phosphate + NADH => Glycerol 3-phosphate + NAD; catalysed by Glycerol-3-phosphate dehydrogenase [NAD(+)], cytoplasmic (GPD1)

References:
PMID 16678169, PMID 21173190, PMID 22409430, PMID 16460752